A KEGG organism pathway
Organism: Candidatus Liberibacter asiaticus Ishi-1 (Prokaryotes > Bacteria > Alphaproteobacteria > Liberibacter)
Projected from a reference pathway through KEGG orthologs, so not all of it need apply to this organism.
Only part of this genome's gene assignments is listed here.

## Reaction sequence 1
Step 1: L-Glutamate => gamma-L-Glutamyl-L-cysteine. ATP + L-Glutamate + L-Cysteine <=> ADP + Orthophosphate + gamma-L-Glutamyl-L-cysteine (R00894, EC 6.3.2.2). Catalysed by glutamate---cysteine ligase: CGUJ_05340.
Step 2: gamma-L-Glutamyl-L-cysteine => Glutathione. ATP + gamma-L-Glutamyl-L-cysteine + Glycine <=> ADP + Orthophosphate + Glutathione (R00497, EC 6.3.2.3). Catalysed by glutathione synthase: gshB (CGUJ_02915).

## Further reactions
  NADPH + Glutathione disulfide => NADP+ + Glutathione. 2 Glutathione + NADP+ <=> Glutathione disulfide + NADPH + H+ (R00115, EC 1.8.1.7). Catalysed by glutathione reductase (NADPH): gor (CGUJ_04785).
  Cys-Gly => Glycine + L-Cysteine. Cys-Gly + H2O <=> L-Cysteine + Glycine (R00899, EC 3.4.11.1). Catalysed by leucyl aminopeptidase: CGUJ_01385.
  RX + Glutathione => R-S-Glutathione. RX + Glutathione <=> Halide + R-S-Glutathione (R03522, EC 2.5.1.18). Catalysed by glutathione S-transferase: CGUJ_02405.
  R-S-Cysteinylglycine => S-Substituted L-cysteine + Glycine. R-S-Cysteinylglycine + H2O <=> S-Substituted L-cysteine + Glycine (R04951, EC 3.4.11.1). Catalysed by leucyl aminopeptidase: CGUJ_01385.
  NADP+ => NADPH. Isocitrate + NADP+ <=> 2-Oxoglutarate + CO2 + NADPH + H+ (R00267, EC 1.1.1.42). Catalysed by isocitrate dehydrogenase: CGUJ_04005.
  NADP+ => NADPH. 6-Phospho-D-gluconate + NADP+ <=> D-Ribulose 5-phosphate + CO2 + NADPH + H+ (R01528, EC 1.1.1.44). Catalysed by 6-phosphogluconate dehydrogenase: gnd (CGUJ_03015).
  NADP+ => NADPH. beta-D-Glucose 6-phosphate + NADP+ <=> D-Glucono-1,5-lactone 6-phosphate + NADPH + H+ (R02736, EC 1.1.1.363, 1.1.1.49). Catalysed by glucose-6-phosphate 1-dehydrogenase: CGUJ_01955.

Name of this pathway: Glutathione metabolism - Candidatus Liberibacter asiaticus Ishi-1
KEGG pathway lat00480
Class: Metabolism > Metabolism of other amino acids

## Modules complete in this genome
  Glutathione biosynthesis, glutamate => glutathione (M00118)
